One subsystem of GCA_900200035.1 (dienerlab/2026_strain_course), a genome-scale metabolic model of an organism or community that the file does not name: 5 reactions and 2 genes.

1. rxn04674, EC 2.1.1.163
   S-Adenosyl-L-methionine + Demethylphylloquinone -> H+ + S-Adenosyl-homocysteine + Vitamin K1  (cytosol)
   Genes: FZTC01000007_1_71

2. 1,4-dihydroxy-2-naphthoate octaprenyltransferase, EC 2.5.1.74
   1-4-Dihydroxy-2-naphthoate + Farnesylfarnesylgeraniol -> PPi + CO2 + 2-Demethylmenaquinol 8  (cytosol)
   Genes: FZTC01000006_1_63

3. S-adenosylmethione:2-demthylmenaquinole methyltransferase (menaquinone 8), EC 2.1.1.163
   S-Adenosyl-L-methionine + 2-Demethylmenaquinol 8 -> H+ + S-Adenosyl-homocysteine + Menaquinol 8  (cytosol)
   Genes: FZTC01000007_1_71

4. 1-4-dihydroxy-2-naphthoate-hexaprenyltransferase, EC 2.5.1.74
   1-4-Dihydroxy-2-naphthoate + all-trans-Hexaprenyl diphosphate -> PPi + CO2 + 2-[(2E,6E,10E,14E,18E)-3,7,11,15,19,23-hexamethyltetracosa-2,6,10,14,18,22-hexaen-1-yl]naphthalene-1,4-diol  (cytosol)
   Genes: FZTC01000006_1_63

5. RXN-9220, EC 2.1.1.163
   S-Adenosyl-L-methionine + 2-[(2E,6E,10E,14E,18E)-3,7,11,15,19,23-hexamethyltetracosa-2,6,10,14,18,22-hexaen-1-yl]naphthalene-1,4-diol -> H+ + S-Adenosyl-homocysteine + Menaquinol6  (cytosol)
   Genes: FZTC01000007_1_71

Genes: FZTC01000007_1_71, FZTC01000006_1_63

Subsystem: menaquinol-13 biosynthesis